Campylobacter jejuni subsp. jejuni NCTC 11168 (ModelSEED/ProjectNotebooks): Thiamine metabolism
Organism: Campylobacter jejuni subsp. jejuni NCTC 11168 = ATCC 700819
7 reactions and 7 genes.
The model file names no subsystems; reactions are grouped by the subsystem or pathway that their identifiers have in BiGG, VMH, KEGG or MetaCyc, so a group may be only a fragment of its pathway.

- ATP + Thiamin <-> TPP + AMP in the cytosol. ATP:thiamin pyrophosphotransferase (EC 2.7.6.2), encoded by GAP.
- Thiamine phosphate + ATP <-> TPP + ADP in the cytosol. ATP:thiamin-phosphate phosphotransferase (EC 2.7.4.16), encoded by peg_1376.
- H2O + Thiamin <-> H+ + Toxopyrimidine + 4-Methyl-5--2-hydroxyethyl-thiazole in the cytosol. Thiamin hydrolase (EC 3.5.99.2), encoded by peg_408.
- ATP + Toxopyrimidine <-> ADP + 4-Amino-5-phosphomethyl-2-methylpyrimidine in the cytosol. ATP:4-amino-5-hydroxymethyl-2-methylpyrimidine 5-phosphotransferase (EC 2.7.1.49), encoded by peg_1008.
- ATP + 4-Amino-5-phosphomethyl-2-methylpyrimidine <-> 4-Amino-2-methyl-5-diphosphomethylpyrimidine + ADP in the cytosol. ATP:4-amino-2-methyl-5-phosphomethylpyrimidine phosphotransferase (EC 2.7.4.7), encoded by peg_1008.
- 4-Methyl-5--2-phosphoethyl-thiazole + H+ + 4-Amino-2-methyl-5-diphosphomethylpyrimidine <-> PPi + Thiamine phosphate in the cytosol. 2-Methyl-4-amino-5-hydroxymethylpyrimidine-diphosphate:4-methyl-5- (EC 2.5.1.3), encoded by peg_971 or peg_1007.
- H+ + Glyceraldehyde3-phosphate + Pyruvate -> 1-deoxy-D-xylulose5-phosphate + CO2 in the cytosol. 1-Deoxy-D-xylulose-5-phosphate pyruvate-lyase (carboxylating) (EC 2.2.1.7), encoded by peg_290.